AGORA2 Corynebacterium argentoratense CNM 46305 c1: Purine synthesis
Organism: Corynebacterium argentoratense CNM 46305 c1
10 reactions and 11 genes.

reaction | equation | compartment | EC | gene rule | PMID
adenylsuccinate lyase | N6-(1,2-Dicarboxyethyl)-AMP <-> AMP + Fumarate | cytosol | 4.3.2.2 | VE31_RS04290 | -
adenylosuccinate lyase | (S)-2-[5-Amino-1-(5-phospho-D-ribosyl)imidazole-4-carboxamido]succinate <-> 5-Amino-1-(5-Phospho-D-ribosyl)imidazole-4-carboxamide + Fumarate | cytosol | 4.3.2.2 | VE31_RS04290 | -
Phosphoribosylaminoimidazolecarboxamide Formyltransferase | 10-Formyltetrahydrofolate + 5-Amino-1-(5-Phospho-D-ribosyl)imidazole-4-carboxamide <-> 5-Formamido-1-(5-phospho-D-ribosyl)imidazole-4-carboxamide + 5,6,7,8-Tetrahydrofolate | cytosol | 2.1.2.3 | VE31_RS05605 and VE31_RS05605 | -
IMP Cyclohydrolase | H2O + IMP <-> 5-Formamido-1-(5-phospho-D-ribosyl)imidazole-4-carboxamide | cytosol | 2.1.2.3, 3.5.4.10 | VE31_RS05605 and VE31_RS05605 | -
Phosphoribosylaminoimidazole carboxylase | 5-amino-1-(5-phospho-D-ribosyl)imidazole + ATP + Bicarbonate -> 5-amino-1-(5-phospho-D-ribosyl)imidazole-4-carboxylate + ADP + H+ + phosphate | cytosol | 4.1.1.21 | VE31_RS00625 and VE31_RS00620 | -
phosphoribosylaminoimidazolesuccinocarboxamide synthase | 5-amino-1-(5-phospho-D-ribosyl)imidazole-4-carboxylate + L-aspartate + ATP -> (S)-2-[5-Amino-1-(5-phospho-D-ribosyl)imidazole-4-carboxamido]succinate + ADP + H+ + phosphate | cytosol | 6.3.2.6 | VE31_RS04275 | -
phosphoribosylglycinamide formyltransferase, irreversible | 10-Formyltetrahydrofolate + N1-(5-Phospho-D-ribosyl)glycinamide -> N2-Formyl-N1-(5-phospho-D-ribosyl)glycinamide + H+ + 5,6,7,8-Tetrahydrofolate | cytosol | 2.1.2.2 | VE31_RS09260 | -
Phosphoribosylformylglycinamidine Synthase | ATP + N2-Formyl-N1-(5-phospho-D-ribosyl)glycinamide + L-glutamine + H2O -> ADP + 2-(Formamido)-N1-(5-phospho-D-ribosyl)acetamidine + L-glutamate + H+ + phosphate | cytosol | 6.3.5.3 | VE31_RS04255 and VE31_RS04250 and VE31_RS04260 | -
GAR transformylase-T | ATP + Formate + N1-(5-Phospho-D-ribosyl)glycinamide -> ADP + N2-Formyl-N1-(5-phospho-D-ribosyl)glycinamide + H+ + phosphate | cytosol | 2.1.2.- | VE31_RS08340 | -
Glutamine Phosphoribosyldiphosphate Amidotransferase | L-glutamine + H2O + 5-Phospho-alpha-D-ribose 1-diphosphate -> L-glutamate + Diphosphate + 5-Phospho-beta-D-ribosylamine | cytosol | 2.4.2.14 | VE31_RS04230 | -

Genes: VE31_RS04290, VE31_RS05605, VE31_RS00625, VE31_RS00620, VE31_RS09260, VE31_RS08340, VE31_RS04230, VE31_RS04275, VE31_RS04255, VE31_RS04250, VE31_RS04260